One subsystem of AGORA2 Staphylococcus aureus HI049, a genome-scale metabolic model of Staphylococcus aureus HI049, version 2.01: 23 reactions and 14 genes.

reaction | equation | compartment | EC | gene rule | PMID
Carbamoyl-Phosphate Synthase (Glutamine-Hydrolysing) | 2 ATP + L-glutamine + H2O + Bicarbonate → 2 ADP + Carbamoyl phosphate + L-glutamate + 2 H+ + phosphate | cytosol | 6.3.5.5 | 1156994.3.630_4.peg or 1156994.3.631_1.peg | -
aspartate carbamoyltransferase | L-aspartate + Carbamoyl phosphate → N-Carbamoyl-L-aspartate + H+ + phosphate | cytosol | 2.1.3.2 | 1156994.3.628_5.peg | -
Dihydroorotase | (S)-dihydroorotate + H2O ⇌ N-Carbamoyl-L-aspartate + H+ | cytosol | 3.5.2.3 | 1156994.3.629_6.peg | -
CTP Synthase (Glutamine) | ATP + L-glutamine + H2O + UTP → ADP + CTP + L-glutamate + 2 H+ + phosphate | cytosol | 6.3.4.2 | 1156994.3.1603_19.peg | -
dihydoorotic acid dehydrogenase (quinone8) | (S)-dihydroorotate + Ubiquinone-8 → Orotate + Ubiquinol-8 | cytosol | 1.3.5.2 | 1156994.3.2069_7.peg | -
Orotidine-5-phosphate pyrophosphate phosphoribosyltransferase | Orotate + 5-Phospho-alpha-D-ribose 1-diphosphate → Orotidine 5-phosphate + Diphosphate | cytosol | 2.4.2.10 | 1156994.3.633_13.peg | -
Orotidine-5-Phosphate Decarboxylase | H+ + Orotidine 5-phosphate → CO2 + UMP | cytosol | 4.1.1.23 | 1156994.3.632_14.peg | -
dihydroorotic acid (menaquinone-8) | (S)-dihydroorotate + Menaquinone 8 → Menaquinol 8 + Orotate | cytosol | 1.3.5.2 | 1156994.3.2069_7.peg | -
Uridine Kinase (ATP:Uridine) | ATP + Uridine → ADP + H+ + UMP | cytosol | 2.7.1.213, 2.7.1.48 | SUQ_RS09670 | -
cytidine kinase (dCTP:Cytidine) | Cytidine + dCTP → CMP + dCDP + H+ | cytosol | 2.7.1.48 | SUQ_RS09670 | -
cytidine kinase (dUTP:Cytidine) | Cytidine + dUTP → CMP + dUDP + H+ | cytosol | 2.7.1.48 | SUQ_RS09670 | -
cytidine kinase (dATP:Cytidine) | Cytidine + dATP → CMP + dADP + H+ | cytosol | 2.7.1.48 | SUQ_RS09670 | -
cytidine kinase (dGTP:Cytidine) | Cytidine + dGTP → CMP + dGDP + H+ | cytosol | 2.7.1.48 | SUQ_RS09670 | -
cytidine kinase (dTTP:Cytidine) | Cytidine + dTTP → CMP + dTDP + H+ | cytosol | 2.7.1.48 | SUQ_RS09670 | -
uridine kinase (GTP:Uridine) | GTP + Uridine → GDP + H+ + UMP | cytosol | 2.7.1.48 | SUQ_RS09670 | -
uridine kinase (ITP:Uridine) | ITP(3-) + Uridine → H+ + IDP(3-) + UMP | cytosol | 2.7.1.48 | SUQ_RS09670 | -
uridine kinase (UTP:Uridine) | Uridine + UTP → H+ + UDP + UMP | cytosol | 2.7.1.48 | SUQ_RS09670 | -
uridine kinase (dCTP:Uridine) | dCTP + Uridine → dCDP + H+ + UMP | cytosol | 2.7.1.48 | SUQ_RS09670 | -
uridine kinase (dUTP:Uridine) | dUTP + Uridine → dUDP + H+ + UMP | cytosol | 2.7.1.48 | SUQ_RS09670 | -
uridine kinase (dATP:Uridine) | dATP + Uridine → dADP + H+ + UMP | cytosol | 2.7.1.48 | SUQ_RS09670 | -
uridine kinase (dGTP:Uridine) | dGTP + Uridine → dGDP + H+ + UMP | cytosol | 2.7.1.48 | SUQ_RS09670 | -
uridine kinase (dTTP:Uridine) | dTTP + Uridine → dTDP + H+ + UMP | cytosol | 2.7.1.48 | SUQ_RS09670 | -
yUMP synthetase | alpha-D-Ribose 5-phosphate + uracil ⇌ H2O + Pseudouridine 5-phosphate | cytosol | 4.2.1.70 | (SUQ_RS12750 and SUQ_RS07670) or (SUQ_RS10330 and SUQ_RS09105 and unknown gene and SUQ_RS07305 and unknown genes | -

Genes: 1156994.3.628_5.peg, 1156994.3.630_4.peg, 1156994.3.631_1.peg, 1156994.3.1603_19.peg, 1156994.3.2069_7.peg, 1156994.3.629_6.peg, 1156994.3.632_14.peg, 1156994.3.633_13.peg, SUQ_RS09670, SUQ_RS12750, SUQ_RS07670, SUQ_RS10330, SUQ_RS09105, SUQ_RS07305

Subsystem: Pyrimidine synthesis